One subsystem of SRR9275004.asm1 (Gibbons-Lab/2021_microbiome_course_data), a genome-scale metabolic model of an organism or community that the file does not name: 13 reactions and 16 genes.
The model file names no subsystems; reactions are grouped by the subsystem or pathway that their identifiers have in BiGG, VMH, KEGG or MetaCyc, so a group may be only a fragment of its pathway.

1. Acetate kinase, EC 2.7.2.1, 2.7.2.15
   Acetate + ATP <-> Acetyl phosphate + ADP  (cytosol)
   Genes: k141_28_148 or k141_28_15

2. Phosphotransacetylase, EC 2.3.1.8
   Acetyl-CoA + Phosphate <-> Acetyl phosphate + CoA  (cytosol)
   Genes: k141_28_14

3. 2-alpha-Hydroxyethylthiamine diphosphate lipoamide
   Hydroxy ethyl Thiamin diphosphate + Lipoamide <-> S-Acetyldihydrolipoamide + Thiamine diphosphate  (cytosol)

4. Alcohol dehydrogenase (L-lactaldehyde), EC 1.1.1.21, 1.1.1.6, 1.1.1.78
   L-Lactaldehyde + NAD+ <-> H+ + Methylglyoxal + NADH  (cytosol)
   Genes: k141_14_7 or k141_28_156 or k141_71_158

5. PANO
   H2O + Methylglyoxal + NAD+ -> 2 H+ + NADH + Pyruvate  (cytosol)
   Genes: k141_28_168

6. Pyruvate formate lyase, EC 2.3.1.54
   CoA + Pyruvate -> Acetyl-CoA + Formate  (cytosol)
   Genes: k141_0_12 or (k141_0_11 and k141_0_12)

7. Acetaldehyde dehydrogenase (acetylating), EC 1.2.1.10
   Acetaldehyde + CoA + NAD+ <-> Acetyl-CoA + H+ + NADH  (cytosol)
   Genes: k141_71_154

8. Aldose reductase (acetol)
   Acetol cytosol + H+ + NADPH -> (S)-Propane-1,2-diol + NADP+  (cytosol)
   Genes: k141_26_160 or k141_71_154

9. D-Lactaldehyde NAD+ oxidoreductase (glutathione-formylating)
   Reduced glutathione + D-Lactaldehyde + NAD+ <-> H+ + (R)-S-Lactoylglutathione + NADH  (cytosol)
   Genes: k141_14_7 or k141_71_158

10. Lactate racemase, EC 5.1.2.1
   L-Lactate <-> D-Lactate  (cytosol)
   Genes: k141_26_144

11. Sodium transport out via ABC system, EC 3.6.3.15, 3.6.3.7
   ATP [cytosol] + H2O [cytosol] + Sodium [cytosol] -> ADP [cytosol] + H+ [cytosol] + Sodium [extracellular space] + Phosphate [cytosol]
   Genes: k141_71_59

12. Alcohol dehydrogenase  reverse rxn  acetaldehyde   ethanol, EC 1.1.1.1, 1.1.1.71
   Acetaldehyde + H+ + NADH <-> Ethanol + NAD+  (cytosol)
   Genes: k141_14_7 or k141_28_133 or k141_71_158 or k141_71_63

13. Alcohol dehydrogenase (ethanol), EC 1.1.1.1, 1.1.1.71
   Ethanol + NAD+ <-> Acetaldehyde + H+ + NADH  (cytosol)
   Genes: k141_14_7 or k141_28_133 or k141_71_154 or k141_71_158 or k141_71_32 or k141_71_63

Subsystem: Pyruvate metabolism